One subsystem of reduced_model_WT_P2_Bio143 (LewisLabUCSD/iCHO3K), a genome-scale metabolic model of an organism or community that the file does not name: 3 reactions and 2 genes.

- adenine + 5-phospho-alpha-d-ribose 1-diphosphate -> amp c10h12n5o7p + diphosphate in the cytosol. adenine phosphoribosyltransferase (EC 2.4.2.7, 2.4.2.8), encoded by Aprt.
- 5-phospho-alpha-d-ribose 1-diphosphate + guanine -> diphosphate + gmp c10h12n5o8p in the cytosol. guanine phosphoribosyltransferase (EC 2.4.2.22, 2.4.2.7, 2.4.2.8), encoded by Hprt1.
- 5-phospho-alpha-d-ribose 1-diphosphate + hypoxanthine -> diphosphate + imp c10h11n4o8p in the cytosol. hypoxanthine phosphoribosyltransferase (Hypoxanthine) (EC 2.4.2.8), encoded by Hprt1.

Subsystem: NUCLEOTIDE SALVAGE PATHWAY